Pentose and glucuronate interconversions in Sarcina nov ERR171266
Subsystem of AGORA2 Sarcina nov ERR171266, a genome-scale metabolic model of Sarcina nov ERR171266, version 2.01. It holds 10 reactions and 8 genes.

- L-arabinitol + NADP+ ⇌ L-arabinose + H+ + NADPH in the cytosol. L-arabinitol:NADP oxidoreductase (EC 1.1.1.21), encoded by ERR171266.contigs.RAST.CDS.1121. MetaNetX MNXR757.
- L-arabinose ⇌ L-Ribulose in the cytosol. L-arabinose isomerase (EC 5.3.1.4), encoded by ERR171266.contigs.RAST.CDS.2374. MetaNetX MNXR5440.
- D-glucuronate ⇌ D-Fructuronate in the cytosol. glucuronate isomerase (D-glucuronate) (EC 5.3.1.12), encoded by ERR171266.contigs.RAST.CDS.805. MetaNetX MNXR2849.
- D-Mannonate + NAD+ ⇌ D-Fructuronate + H+ + NADH in the cytosol. Mannonate oxidoreductase (EC 1.1.1.57), encoded by ERR171266.contigs.RAST.CDS.798. MetaNetX MNXR3421.
- D-Galacturonate ⇌ D-Tagaturonate in the cytosol. glucuronate isomerase (D-galacturonate) (EC 5.3.1.12), encoded by ERR171266.contigs.RAST.CDS.805. MetaNetX MNXR84894.
- D-Mannonate → 2-Dehydro-3-deoxy-D-gluconate + H2O in the cytosol. D-mannonate hydrolyase (EC 4.2.1.8), encoded by ERR171266.contigs.RAST.CDS.799. MetaNetX MNXR3617.
- 2-Dehydro-3-deoxy-D-gluconate + ATP → 2-Dehydro-3-deoxy-D-gluconate 6-phosphate + ADP + H+ in the cytosol. 2-dehydro-3-deoxygluconokinase (EC 2.7.1.178, 2.7.1.45), encoded by ERR171266.contigs.RAST.CDS.796.
- L-Ribulose 5-phosphate ⇌ D-xylulose 5-phosphate(2-) in the cytosol. L-ribulose-phosphate 4-epimerase (EC 5.1.3.4), encoded by ERR171266.contigs.RAST.CDS.2370. MetaNetX MNXR4588.
- ATP + L-xylulose ⇌ ADP + H+ + L-Xylulose 1-phosphate in the cytosol. Rhamnulokinase (EC 2.7.1.5), encoded by ERR171266.contigs.RAST.CDS.2364. MetaNetX MNXR73818.
- H2O + 2 NAD+ + UDPglucose ⇌ 3 H+ + 2 NADH + UDP-D-glucuronate in the cytosol. UDPglucoseNAD+ oxidoreductase (EC 1.1.1.22), no gene assigned. MetaNetX MNXR70030.